modelSbo (franciscozorrilla/Chalmers-iGEM2018): Biotin metabolism
Organism: an organism or community that the file does not name
11 reactions and 9 genes.

reaction | equation | compartment | EC | gene rule | PMID
r_0109: acetyl-CoA carboxylase, reaction | acetyl-CoA + ATP + bicarbonate → ADP + H+ + malonyl-CoA + phosphate | cytoplasm | 6.3.4.14 | (KQC45092.1 and KQC41338.1) or KQC41957.1 | -
r_0146: adenosylmethionine-8-amino-7-oxononanoate transaminase | 8-amino-7-oxononanoate + S-adenosyl-L-methionine ⇌ 7,8-diaminononanoate + S-adenosyl-4-methylthio-2-oxobutanoate | cytoplasm | 2.6.1.62 | KQC41296.1 | -
r_0335: dethiobiotin synthase | 7,8-diaminononanoate + ATP + carbon dioxide ⇌ ADP + dethiobiotin + 3 H+ + phosphate | cytoplasm | 6.3.3.3 | KQC41297.1 | -
r_0229: biotin synthase | dethiobiotin + polysulphur ⇌ biotin + 2 H+ | cytoplasm | 2.8.1.6 | KQC43623.1 | -
r_0230: biotin-[acetyl-CoA-carboxylase] ligase | ATP + biotin + H+ → biotinyl-5'-AMP + diphosphate | cytoplasm | 6.3.4.-, 6.3.4.10, 6.3.4.11, 6.3.4.15, 6.3.4.9 | KQC45092.1 | -
r_2142: B-ketoacyl-ACP synthase (acetoacetyl-ACP) | acetyl-ACP + carboxyacetyl-ACP + H+ → carbon dioxide + ACP1 + acetoacetyl-ACP | mitochondrion | 2.3.1.41 | KQC44375.1 and KQC42800.1 | -
r_2145: 3-oxoacyl-ACP reductase (3-hydroxybutanoyl-ACP) | H+ + NADPH + acetoacetyl-ACP → NADP(+) + 3-hydroxybutanoyl-ACP | mitochondrion | 1.1.1.100 | KQC42680.1 | -
r_2143: B-ketoacyl-ACP synthase (3-oxo-hexanoyl-ACP) | carboxyacetyl-ACP + H+ + butanoyl-ACP → carbon dioxide + ACP1 + 3-oxo-hexanoyl-ACP | mitochondrion | 2.3.1.41 | KQC44375.1 and KQC42800.1 | -
r_2146: 3-oxoacyl-ACP reductase (3-hydroxyhexanoyl-ACP) | H+ + NADPH + 3-oxo-hexanoyl-ACP → NADP(+) + 3-hydroxyhexanoyl-ACP | mitochondrion | 1.1.1.100 | KQC42680.1 | -
r_2144: B-ketoacyl-ACP synthase (3-oxo-octanoyl-ACP) | carboxyacetyl-ACP + H+ + hexanoyl-ACP → carbon dioxide + ACP1 + 3-oxo-octanoyl-ACP | mitochondrion | 2.3.1.41 | KQC44375.1 and KQC42800.1 | -
r_2147: 3-oxoacyl-ACP reductase (3-hydroxyoctanoyl-ACP) | H+ + NADPH + 3-oxo-octanoyl-ACP → NADP(+) + 3-hydroxyoctanoyl-ACP | mitochondrion | 1.1.1.100 | KQC42680.1 | -